Vitamin B6 metabolism in Bifidobacterium breve MCC 1114
Subsystem of AGORA2 Bifidobacterium breve MCC 1114, a genome-scale metabolic model of Bifidobacterium breve MCC 1114, version 2.01. It holds 8 reactions and 6 genes.

- D-Erythrose 4-phosphate + H2O + NAD+ <=> 4-Phospho-D-erythronate + 2 H+ + NADH in the cytosol. Erythrose 4-phosphate dehydrogenase (EC 1.2.1.72), encoded by BBM1114_RS01745.
- Glyceraldehyde 3-phosphate + L-glutamine + D-ribulose 5-phosphate(2-) => L-glutamate + 3 H2O + H+ + phosphate + Pyridoxal 5-phosphate in the cytosol. Pyridoxine biosynthesis glutamine amidotransferase (EC 2.4.2.-), encoded by BBM1114_RS03175 or BBM1114_RS03170.
- L-glutamate + 2-Oxo-3-hydroxy-4-phosphobutanoate <=> 2-Oxoglutarate + O-Phospho-4-hydroxy-L-threonine in the cytosol. O-Phospho-4-hydroxy-L-threonine:2-oxoglutarate aminotransferase (EC 2.6.1.52), encoded by BBM1114_RS05105.
- H2O + O-Phospho-4-hydroxy-L-threonine => 4-Hydroxy-L-threonine + phosphate in the cytosol. 4-Hydroxy-L-threonine synthase (EC 4.2.3.1), encoded by BBM1114_RS02125.
- ATP + Pyridoxamine => ADP + H+ + Pyridoxamine 5-phosphate in the cytosol. Pyridoxamine Kinase (EC 2.7.1.35), encoded by BBM1114_RS00390.
- ATP + Pyridoxine => ADP + H+ + Pyridoxine 5-phosphate in the cytosol. Pyridoxine Kinase (EC 2.7.1.35), encoded by BBM1114_RS00390.
- O2 + Pyridoxine => Hydrogen peroxide + Pyridoxal in the cytosol. r0389i, no gene assigned.
- ATP + Pyridoxal => ADP + H+ + Pyridoxal 5-phosphate in the cytosol. Pyridoxal Kinase (EC 2.7.1.35), encoded by BBM1114_RS00390.